Carbon fixation in photosynthetic organisms - Helicobacter pylori B8
KEGG pathway hpl00710
Organism: Helicobacter pylori B8 (Prokaryotes > Bacteria > Campylobacterota > Helicobacter)
Derived from the reference map by orthology, which does not show that the pathway is active here.
Class: Metabolism > Energy metabolism

[Reductive pentose phosphate cycle (Calvin cycle) (module M00165, partly present)]
1) CO2 + D-Ribulose 1,5-bisphosphate => 3-Phospho-D-glycerate. Reaction R00024. No gene is listed for this step.
2) 3-Phospho-D-glycerate => 3-Phospho-D-glyceroyl phosphate. ATP + 3-Phospho-D-glycerate <=> ADP + 3-Phospho-D-glyceroyl phosphate (R01512, EC 2.7.2.3). Catalysed by phosphoglycerate kinase: pgk (HPB8_134).
3) 3-Phospho-D-glyceroyl phosphate => D-Glyceraldehyde 3-phosphate. D-Glyceraldehyde 3-phosphate + Orthophosphate + NAD+ <=> 3-Phospho-D-glyceroyl phosphate + NADH + H+ (R01061, EC 1.2.1.12). Catalysed by glyceraldehyde 3-phosphate dehydrogenase (phosphorylating): gapA (HPB8_133), gap (HPB8_628).
4) D-Glyceraldehyde 3-phosphate <=> Glycerone phosphate (R01015, EC 5.3.1.1). Catalysed by triosephosphate isomerase (TIM): tpiA (HPB8_1373).
5) D-Glyceraldehyde 3-phosphate + Glycerone phosphate => D-Fructose 1,6-bisphosphate. D-Fructose 1,6-bisphosphate <=> Glycerone phosphate + D-Glyceraldehyde 3-phosphate (R01068, EC 4.1.2.13). Catalysed by fructose-bisphosphate aldolase, class II: fbaA (HPB8_1390).
6) D-Fructose 1,6-bisphosphate => D-Fructose 6-phosphate. D-Fructose 1,6-bisphosphate + H2O <=> D-Fructose 6-phosphate + Orthophosphate (R00762, EC 3.1.3.11). Catalysed by fructose-1,6-bisphosphatase I: fbp (HPB8_1688).
7) D-Fructose 6-phosphate + D-Glyceraldehyde 3-phosphate <=> D-Erythrose 4-phosphate + D-Xylulose 5-phosphate (R01067, EC 2.2.1.1). Catalysed by transketolase: tktA (HPB8_1207).
8) D-Erythrose 4-phosphate + Glycerone phosphate => Sedoheptulose 1,7-bisphosphate. Sedoheptulose 1,7-bisphosphate <=> Glycerone phosphate + D-Erythrose 4-phosphate (R01829, EC 4.1.2.13). Catalysed by fructose-bisphosphate aldolase, class II: fbaA.
9) From the product of step 7: D-Erythrose 4-phosphate + D-Fructose 6-phosphate => Sedoheptulose 7-phosphate + D-Glyceraldehyde 3-phosphate. Sedoheptulose 7-phosphate + D-Glyceraldehyde 3-phosphate <=> D-Erythrose 4-phosphate + D-Fructose 6-phosphate (R08575, EC 2.2.1.2). Catalysed by transaldolase: tal (HPB8_35).
10) From the product of step 8: Sedoheptulose 1,7-bisphosphate => Sedoheptulose 7-phosphate. Reaction R01845. No gene is listed for this step.
11) Sedoheptulose 7-phosphate + D-Glyceraldehyde 3-phosphate <=> D-Ribose 5-phosphate + D-Xylulose 5-phosphate (R01641, EC 2.2.1.1). Catalysed by transketolase: tktA.
12) D-Ribose 5-phosphate <=> D-Ribulose 5-phosphate (R01056, EC 5.3.1.6). Catalysed by ribose 5-phosphate isomerase B: rpiB (HPB8_770).
13) From the product of step 11: D-Xylulose 5-phosphate => D-Ribulose 5-phosphate. Reaction R01529. No gene is listed for this step.
14) D-Ribulose 5-phosphate => D-Ribulose 1,5-bisphosphate. Reaction R01523. No gene is listed for this step.
